Butanoate metabolism in Limosilactobacillus secaliphilus
Subsystem of Lactobacillus secaliphilus strain DSM 17896 (Tjmoutinho/Lactobacillus), a genome-scale metabolic model of Limosilactobacillus secaliphilus. It holds 3 reactions and 2 genes.
The model file names no subsystems; reactions are grouped by the subsystem or pathway that their identifiers have in BiGG, VMH, KEGG or MetaCyc, so a group may be only a fragment of its pathway.

- NAD + BDOH ⇌ NADH + H+ + ACTN in the cytosol. (R,R)-Butane-2,3-diol:NAD+ oxidoreductase (EC 1.1.1.4), encoded by 396268_._3_._peg_._1493.
- ACTN ⇌ (S)-Acetoin in the cytosol. (R)-Acetoin racemase (EC 5.1.2.4), encoded by 396268_._3_._peg_._137.
- NAD + ACTN ⇌ NADH + H+ + DTYL in the cytosol. Acetoin:NAD+ oxidoreductase (EC 1.1.1.-, 1.1.1.304, 1.1.1.5), encoded by 396268_._3_._peg_._1493.